. (ModelSEED/MicrobiomeNotebooks): Pentose and glucuronate interconversions
Organism: Thomasclavelia spiroformis DSM 1552
3 reactions and 4 genes.
The model file names no subsystems; reactions are grouped by the subsystem or pathway that their identifiers have in BiGG, VMH, KEGG or MetaCyc, so a group may be only a fragment of its pathway.

reaction | equation | compartment | EC | gene rule | PMID
UTP:alpha-D-glucose-1-phosphate uridylyltransferase | UTP + Glucose-1-phosphate => PPi + UDP-glucose | cytosol | 2.7.7.9 | IKAFOJ_08725 | -
UDP-glucose:NAD+ 6-oxidoreductase | H2O + 2 NAD + UDP-glucose <=> 2 NADH + 3 H+ + UDPglucuronate | cytosol | 1.1.1.22 | IKAFOJ_06855 | -
L-Arabitol:NADP+ 1-oxidoreductase | NADP + L-Lyxitol <=> NADPH + H+ + L-Arabinose | cytosol | 1.1.1.21 | IKAFOJ_00325 or IKAFOJ_04200 | -

Genes: IKAFOJ_06855, IKAFOJ_08725, IKAFOJ_00325, IKAFOJ_04200